One subsystem of Acinetobacter sp. ADP1 (ModelSEED/ProjectNotebooks), a genome-scale metabolic model of Acinetobacter baylyi ADP1: 35 reactions and 34 genes.
The model file names no subsystems; reactions are grouped by the subsystem or pathway that their identifiers have in BiGG, VMH, KEGG or MetaCyc, so a group may be only a fragment of its pathway.

reaction | equation | compartment | EC | gene rule | PMID
UMP:pyrophosphate phosphoribosyltransferase | PRPP + Uracil → UMP + PPi | cytosol | 2.4.2.9 | peg_551 | -
Uridine 5'-monophosphate phosphohydrolase | H2O + UMP → Phosphate + Uridine + H+ | cytosol | 3.1.3.5 | peg_1081 | -
ATP:nucleoside-phosphate phosphotransferase | UMP + ATP ⇌ ADP + UDP | cytosol | 2.7.4.14, 2.7.4.22, 2.7.4.4 | peg_604 | -
P1,P4-Bis(5'-nucleosyl)-tetraphosphate nucleotidohydrolase | H2O + UppppU → UTP + UMP | cytosol | 3.6.1.17 | peg_2210 | -
ATP:nucleoside-diphosphate phosphatransferase | UDP + ATP ⇌ ADP + UTP | cytosol | 2.7.4.6 | peg_42 | -
UTP:ammonia ligase(ADP-forming) | UTP + NH3 + ATP ⇌ ADP + Phosphate + CTP + 2 H+ | cytosol | 6.3.4.2 | peg_1910 | -
CTP aminohydrolase | H2O + CTP + H+ → UTP + NH3 | cytosol | 3.5.4.13 | peg_634 | -
UTP:ammonia ligase(ADP-forming) | H2O + UTP + L-Glutamine + ATP → L-Glutamate + ADP + Phosphate + CTP + 2 H+ | cytosol | 6.3.4.2 | peg_1910 | -
ATP:nucleoside-diphosphate phosphatransferase | CDP + ATP ⇌ ADP + CTP | cytosol | 2.7.4.6 | peg_42 | -
Uridine triphosphate pyrophosphohydrolase | H2O + UTP → UMP + PPi | cytosol | 3.6.1.19, 3.6.1.8 | peg_2780 | -
Uracil hydro-lyase (adding D-ribose 5-phosphate) | ribose-5-phosphate + Uracil ⇌ H2O + Pseudouridine 5'-phosphate | cytosol | 3.2.-.-, 4.2.1.70 | peg_166 or peg_2995 or peg_1102 or peg_152 or peg_2267 or peg_461 or peg_1188 or peg_2634 or peg_831 | -
(S)-Dihydroorotate amidohydrolase | H2O + S-Dihydroorotate ⇌ N-Carbamoyl-L-aspartate + H+ | cytosol | 3.5.2.3 | peg_396 or peg_65 or peg_779 | -
ATP:CMP phosphotransferase | CMP + ATP ⇌ ADP + CDP | cytosol | 2.7.4.14, 2.7.4.25 | peg_2236 | -
2'-Deoxycytidine diphosphate:oxidized-thioredoxin 2'-oxidoreductase | trdrd + CDP → H2O + dCDP + trdox | cytosol | 1.17.4.1 | peg_468 and peg_469 | -
ATP:nucleoside-diphosphate phosphatransferase | dCDP + ATP ⇌ ADP + dCTP | cytosol | 2.7.4.6 | peg_42 | -
dCTP aminohydrolase | H2O + dCTP + H+ → dUTP + NH3 | cytosol | 3.5.4.13 | peg_634 | -
ATP:nucleoside-diphosphate phosphatransferase | dUDP + ATP ⇌ ADP + dUTP | cytosol | 2.7.4.6 | peg_42 | -
dUTP nucleotidohydrolase | H2O + dUTP → dUMP + PPi | cytosol | 3.6.1.19, 3.6.1.23 | peg_2780 or peg_902 | -
5,10-Methylenetetrahydrofolate:dUMP C-methyltransferase | dUMP + 5-10-Methylenetetrahydrofolate → Dihydrofolate + dTMP | cytosol | 2.1.1.45 | peg_1278 | -
ATP:dTMP phosphotransferase | dTMP + ATP ⇌ ADP + dTDP | cytosol | 2.7.4.12, 2.7.4.13, 2.7.4.9 | peg_2365 | -
ATP:nucleoside-diphosphate phosphatransferase | dTDP + ATP ⇌ ADP + TTP | cytosol | 2.7.4.6 | peg_42 | -
Thymidylate 5'-phosphohydrolase | H2O + dTMP → Phosphate + Thymidine + H+ | cytosol | 3.1.3.35, 3.1.3.5 | peg_1081 | -
5'-nucleotidase (dUMP) | H2O + dUMP → Deoxyuridine + Phosphate + H+ | cytosol | 3.1.3.5 | peg_246 or peg_1081 | -
ATP:dTMP phosphotransferase | dUMP + ATP ⇌ ADP + dUDP | cytosol | 2.7.4.4, 2.7.4.9 | peg_604 | -
ATP:CMP phosphotransferase | dCMP + ATP ⇌ ADP + dCDP | cytosol | 2.7.4.14, 2.7.4.25 | peg_2236 | -
TRDR | NADPH + trdox + H+ ⇌ NADP + trdrd | cytosol | 1.6.4.5, 1.8.1.9 | peg_858 | -
2'-Deoxyuridine 5'-diphosphate:oxidized-thioredoxin | UDP + trdrd → H2O + dUDP + trdox | cytosol | 1.17.4.1 | peg_468 and peg_469 | -
Cytidine-5'-monophosphate phosphohydrolase | H2O + CMP → Phosphate + Cytidine + H+ | cytosol | 3.1.3.5, 3.1.3.91 | peg_1081 | -
ITP:cytidine 5'-phosphotransferase | ITP + Cytidine ⇌ CMP + IDP | cytosol | 2.7.1.48 | peg_2236 | -
2'-Deoxycytidine 5'-monophosphate phosphohydrolase | H2O + dCMP → Deoxycytidine + Phosphate + H+ | cytosol | 3.1.3.-, 3.1.3.5 | peg_1081 | -
Carbon-dioxide:L-glutamine amido-ligase (ADP-forming, | H2O + H2CO3 + L-Glutamine + 2 ATP → L-Glutamate + 2 ADP + Phosphate + Carbamoylphosphate + H+ | cytosol | 6.3.5.5 | peg_2603 and peg_2604 | -
Carbamoyl-phosphate:L-aspartate carbamoyltransferase | Carbamoylphosphate + L-Aspartate → Phosphate + N-Carbamoyl-L-aspartate + 2 H+ | cytosol | 2.1.3.2 | peg_395 | -
(S)-Dihydroorotate:oxygen oxidoreductase | O2 + S-Dihydroorotate → H2O2 + Orotate | cytosol | 1.3.3.1, 1.3.98.1 | peg_495 | -
Orotidine-5'-phosphate:pyrophosphate phosphoribosyltransferase | PRPP + Orotate → Orotidylic acid + PPi | cytosol | 2.4.2.10 | peg_3184 | -
Orotidine-5'-phosphate carboxy-lyase | Orotidylic acid + H+ → CO2 + UMP | cytosol | 4.1.1.23 | peg_2229 | -

Subsystem: Pyrimidine metabolism